CP043179 (sDiegoMart/coralme): Transport, Outer Membrane Porin
Organism: an organism or community that the file does not name
119 reactions and 7 genes.
The model file names no subsystems; reactions are grouped by the subsystem or pathway that their identifiers have in BiGG, VMH, KEGG or MetaCyc, so a group may be only a fragment of its pathway.

1. 4-aminobutyrate transport via diffusion (extracellular to periplasm)
   4-Aminobutanoate [extracellular space] ⇌ 4-Aminobutanoate [periplasm]

2. Cisaconitat transport via diffusion extracellular to periplasm
   Cis-Aconitate [extracellular space] ⇌ Cis-Aconitate [periplasm]
   Genes: G_PA14_54520

3. Acetate transport via diffusion (extracellular to periplasm)
   Acetate [extracellular space] ⇌ Acetate [periplasm]

4. Adenine transport via diffusion (extracellular to periplasm)
   Adenine [extracellular space] ⇌ Adenine [periplasm]

5. Alpha-ketoglutarate transport via diffusion (extracellular to periplasm)
   2-Oxoglutarate [extracellular space] ⇌ 2-Oxoglutarate [periplasm]

6. L-alanine transport via diffusion (extracellular to periplasm)
   L-Alanine [extracellular space] ⇌ L-Alanine [periplasm]

7. Allantoin transport via diffusion (extracellular to periplasm)
   Allantoin [extracellular space] ⇌ Allantoin [periplasm]

8. L-arabinose transport via diffusion (extracellular to periplasm)
   L-Arabinose [extracellular space] ⇌ L-Arabinose [periplasm]

9. L-aspartate transport via diffusion (extracellular to periplasm)
   L-Aspartate [extracellular space] ⇌ L-Aspartate [periplasm]

10. Butanesulfonate transport via diffusion (extracellular to periplasm)
   Butanesulfonate [extracellular space] ⇌ Butanesulfonate [periplasm]
   Genes: G_PA14_03800

11. Calcium (Ca+2) transport via diffusion (extracellular to periplasm), EC 3.6.3.8
   Calcium [extracellular space] ⇌ Calcium [periplasm]

12. Cadmium (Cd+2) transport via diffusion (extracellular to periplasm)
   Cadmium [extracellular space] ⇌ Cadmium [periplasm]

13. Citrate transport via diffusion (extracellular to periplasm)
   Citrate [extracellular space] ⇌ Citrate [periplasm]
   Genes: G_PA14_54520

14. Chloride (Cl-1) transport via diffusion (extracellular to periplasm)
   Chloride [extracellular space] ⇌ Chloride [periplasm]

15. Chloramphenicol transport via diffusion (extracellular to periplasm)
   Chloramphenicol [extracellular space] ⇌ Chloramphenicol [periplasm]

16. CO2 transport via diffusion (extracellular to periplasm)
   CO2 [extracellular space] ⇌ CO2 [periplasm]
   Genes: G_PA_s0001

17. Cobalt (Co+2) transport via diffusion (extracellular to periplasm)
   Co2+ [extracellular space] ⇌ Co2+ [periplasm]

18. L-carnitine transport via diffusion (extracellular to periplasm)
   L-Carnitine [extracellular space] ⇌ L-Carnitine [periplasm]

19. Cytosine transport via diffusion (extracellular to periplasm)
   Cytosine [extracellular space] ⇌ Cytosine [periplasm]

20. Copper (Cu+2) transport via diffusion (extracellular to periplasm)
   Cu2+ [extracellular space] ⇌ Cu2+ [periplasm]

21. Copper (Cu+1) transport via diffusion (extracellular to periplasm)
   Cu+ [extracellular space] ⇌ Cu+ [periplasm]

22. D-lactate transport via diffusion (extracellular to periplasm)
   D-Lactate [extracellular space] ⇌ D-Lactate [periplasm]

23. Ethanolamine transport via diffusion (extracellular)
   Ethanolamine [extracellular space] ⇌ Ethanolamine [periplasm]

24. Ethanesulfonate transport via diffusion (extracellular to periplasm)
   Ethanesulfonate [extracellular space] ⇌ Ethanesulfonate [periplasm]
   Genes: G_PA14_03800

25. Ethanol transport via diffusion (extracellular to periplasm)
   Ethanol [extracellular space] ⇌ Ethanol [periplasm]

26. Iron (II) transport via diffusion (extracellular to periplasm)
   Fe2+ [extracellular space] ⇌ Fe2+ [periplasm]

27. Formate transport via diffusion (extracellular to periplasm)
   Formate [extracellular space] ⇌ Formate [periplasm]

28. Fumarate transport via diffusion (extracellular to periplasm)
   Fumarate [extracellular space] ⇌ Fumarate [periplasm]

29. Glycero-3-phosphocholine transport via diffusion (extracellular to periplasm)
   Sn-Glycero-3-phosphocholine [extracellular space] ⇌ Sn-Glycero-3-phosphocholine [periplasm]

30. Glycero-3-phospho-1-inositol transport via diffusion (extracellular to periplasm)
   Sn-Glycero-3-phospho-1-inositol [extracellular space] ⇌ Sn-Glycero-3-phospho-1-inositol [periplasm]

31. Glycerophosphserine transport via diffusion (extracellular to periplasm)
   Glycerophosphoserine [extracellular space] ⇌ Glycerophosphoserine [periplasm]

32. D-galactonate transport via diffusion (extracellular to periplasm)
   D-Galactonate [extracellular space] ⇌ D-Galactonate [periplasm]

33. D-galactarte transport via diffusion (extracellular to periplasm)
   D-Galactarate [extracellular space] ⇌ D-Galactarate [periplasm]

34. D-galacturonate transport via diffusion (extracellular to periplasm)
   D-Galacturonate [extracellular space] ⇌ D-Galacturonate [periplasm]

35. D-glucarate transport via diffusion (extracellular to periplasm)
   D-Glucarate [extracellular space] ⇌ D-Glucarate [periplasm]

36. Glucose transport via diffusion (extracellular to periplasm)
   D-Glucose [extracellular space] ⇌ D-Glucose [periplasm]
   Genes: G_PA14_23030

37. D-glucuronat transport via diffusion (extracellular to periplasm)
   D-Glucuronate [extracellular space] ⇌ D-Glucuronate [periplasm]

38. Glyceraldehyde transport via diffusion (extracellular to periplasm)
   D-Glyceraldehyde [extracellular space] ⇌ D-Glyceraldehyde [periplasm]

39. Glycine betaine transport via diffusion (extracellular to periplasm)
   Glycine betaine [extracellular space] ⇌ Glycine betaine [periplasm]

40. Glycerol-2-phosphate transport via diffusion (extracellular to periplasm)
   Glycerol 2-phosphate [extracellular space] ⇌ Glycerol 2-phosphate [periplasm]

41. Glycerol transport via diffusion (extracellular to periplasm)
   Glycerol [extracellular space] ⇌ Glycerol [periplasm]
   Genes: G_PA14_23030

42. H2O transport via diffusion (extracellular to periplasm)
   H2O [extracellular space] ⇌ H2O [periplasm]
   Genes: G_PA_s0001

43. Hydrogen transport via diffusion (extracellular to periplasm)
   H2 [extracellular space] ⇌ H2 [periplasm]

44. Mercury (Hg+2) transport via diffusion (extracellular to periplasm)
   Hg2+ [extracellular space] ⇌ Hg2+ [periplasm]

45. L-histidine transport via diffusion (extracellular to periplasm)
   L-Histidine [extracellular space] ⇌ L-Histidine [periplasm]
   Genes: G_PA14_02020

46. L-homoserine transport via diffusion (extracellular to periplasm)
   L-Homoserine [extracellular space] ⇌ L-Homoserine [periplasm]

47. Proton transport via diffusion (extracellular to periplasm)
   H+ [extracellular space] ⇌ H+ [periplasm]

48. Hypoxanthine transport via diffusion (extracellular to periplasm)
   Hypoxanthine [extracellular space] ⇌ Hypoxanthine [periplasm]

49. Citrate transport via diffusion extracellular to periplasm
   Isocitrate [extracellular space] ⇌ Isocitrate [periplasm]
   Genes: G_PA14_54520

50. L-isoleucine transport via diffusion (extracellular to periplasm)
   L-Isoleucine [extracellular space] ⇌ L-Isoleucine [periplasm]

51. Inositol transport via diffusion (extracellular to periplasm)
   Myo-Inositol [extracellular space] ⇌ Myo-Inositol [periplasm]

52. Isethionate transport via diffusion (extracellular to periplasm)
   Isethionic acid [extracellular space] ⇌ Isethionic acid [periplasm]
   Genes: G_PA14_03800

53. Potassium transport via diffusion (extracellular to periplasm)
   Potassium [extracellular space] ⇌ Potassium [periplasm]

54. L-leucine transport via diffusion (extracellular to periplasm)
   L-Leucine [extracellular space] ⇌ L-Leucine [periplasm]

55. L-lactate transport via diffusion (extracellular to periplasm)
   L-Lactate [extracellular space] ⇌ L-Lactate [periplasm]

56. Malate transport via diffusion (extracellular to periplasm)
   L-Malate [extracellular space] ⇌ L-Malate [periplasm]

57. Methanol transport via diffusion (extracellular to periplasm)
   Methanol [extracellular space] ⇌ Methanol [periplasm]
   Genes: G_PA_s0001

58. Magnesium (Mg+2) transport via diffusion (extracellular to periplasm)
   Magnesium [extracellular space] ⇌ Magnesium [periplasm]

59. Manganese (Mn+2) transport via diffusion (extracellular to periplasm)
   Mn2+ [extracellular space] ⇌ Mn2+ [periplasm]

60. Molybdate transport via diffusion (extracellular to periplasm)
   Molybdate [extracellular space] ⇌ Molybdate [periplasm]

61. Methanesulfonate transport via diffusion (extracellular to periplasm)
   Methanesulfonate [extracellular space] ⇌ Methanesulfonate [periplasm]
   Genes: G_PA14_03800

62. Sodium transport via diffusion (extracellular to periplasm)
   Sodium [extracellular space] ⇌ Sodium [periplasm]

63. Ammonia transport via diffusion (extracellular to periplasm)
   Ammonium [extracellular space] ⇌ Ammonium [periplasm]

64. Nickel transport via diffusion (extracellular to periplasm)
   Nickel [extracellular space] ⇌ Nickel [periplasm]

65. Nitrite transport via diffusion (extracellular to periplasm)
   Nitrite [extracellular space] ⇌ Nitrite [periplasm]

66. Nitric oxide transport via diffusion (extracellular to periplasm)
   Nitric oxide [extracellular space] ⇌ Nitric oxide [periplasm]

67. Oxaloacetate transport via diffusion extracellular to periplasm, EC 5.3.2.2
   Oxaloacetate [extracellular space] ⇌ Oxaloacetate [periplasm]

68. Orotate transport via diffusion (extracellular to periplasm)
   Orotate [extracellular space] ⇌ Orotate [periplasm]

69. L-phenylalanine transport via diffusion (extracellular to periplasm)
   L-Phenylalanine [extracellular space] ⇌ L-Phenylalanine [periplasm]

70. Phosphate transport via diffusion (extracellular to periplasm)
   Phosphate [extracellular space] ⇌ Phosphate [periplasm]
   Genes: G_PA14_21620

71. Propionate transport via diffusion
   Propionate (n-C3:0) [extracellular space] ⇌ Propionate (n-C3:0) [periplasm]

72. 3-phenylpropionate transport via diffusion (extracellular to periplasm)
   Phenylpropanoate [extracellular space] ⇌ Phenylpropanoate [periplasm]

73. Phosphonate transport via diffusion (extracellular to periplasm)
   Phosphonate [extracellular space] ⇌ Phosphonate [periplasm]

74. Pyruvate transport via diffusion (extracellular to periplasm)
   Pyruvate [extracellular space] ⇌ Pyruvate [periplasm]

75. Ribose transport via diffusion (extracellular to periplasm)
   D-Ribose [extracellular space] ⇌ D-Ribose [periplasm]

76. Sulfite transport via diffusion (extracellular to periplasm)
   Sulfite [extracellular space] ⇌ Sulfite [periplasm]

77. Sulfate transport via diffusion (extracellular to periplasm)
   Sulfate [extracellular space] ⇌ Sulfate [periplasm]

78. Succinate transport via diffusion (extracellular to periplasm)
   Succinate [extracellular space] ⇌ Succinate [periplasm]

79. Sulfoaceate transport via diffusion (extracellular to periplasm)
   Sulfoacetate [extracellular space] ⇌ Sulfoacetate [periplasm]
   Genes: G_PA14_03800

80. D-tartrate transport via diffusion (extracellular to periplasm)
   D-tartrate [extracellular space] ⇌ D-tartrate [periplasm]

81. Taurine transport via diffusion (extracellular to periplasm)
   Taurine [extracellular space] ⇌ Taurine [periplasm]
   Genes: G_PA14_03800

82. L-tryptophan transport via diffusion (extracellular to periplasm)
   L-Tryptophan [extracellular space] ⇌ L-Tryptophan [periplasm]

83. Thiosulfate transport via diffusion (extracellular to periplasm)
   Thiosulfate [extracellular space] ⇌ Thiosulfate [periplasm]

84. Tetracycline transport via diffusion (extracellular to periplasm)
   Tetracycline [extracellular space] ⇌ Tetracycline [periplasm]

85. L-tyrosine transport via diffusion (extracellular to periplasm), EC 3.4.21.-
   L-Tyrosine [extracellular space] ⇌ L-Tyrosine [periplasm]
   Genes: G_PA14_32270

86. Urea transport via diffusion (extracellular to periplasm)
   Urea [extracellular space] ⇌ Urea [periplasm]

87. L-valine transport via diffusion (extracellular to periplasm)
   L-Valine [extracellular space] ⇌ L-Valine [periplasm]

88. Xanthine transport via diffusion (extracellular to periplasm)
   Xanthine [extracellular space] ⇌ Xanthine [periplasm]

89. Zinc (Zn+2) transport via diffusion (extracellular to periplasm)
   Zinc [extracellular space] ⇌ Zinc [periplasm]

90. L-asparagine transport via diffusion (extracellular to periplasm)
   L-Asparagine [extracellular space] ⇌ L-Asparagine [periplasm]

91. Arsenite transport via diffusion (extracellular to periplasm)
   Arsenite [extracellular space] ⇌ Arsenite [periplasm]

92. L-glutamine transport via diffusion (extracellular to periplasm)
   L-Glutamine [extracellular space] ⇌ L-Glutamine [periplasm]

93. D-Malate transport via diffusion (extracellular to periplasm)
   D-Malate [extracellular space] ⇌ D-Malate [periplasm]

94. Deoxyinosine transport via diffusion (extracellular to periplasm)
   Deoxyinosine [extracellular space] ⇌ Deoxyinosine [periplasm]

95. Cytidine transport via diffusion (extracellular to periplasm)
   Cytidine [extracellular space] ⇌ Cytidine [periplasm]

96. Thiamine transport via diffusion (extracellular to periplasm)
   Thiamin [extracellular space] ⇌ Thiamin [periplasm]

97. Deoxyguanosine transport via diffusion (extracellular to periplasm)
   Deoxyguanosine [extracellular space] ⇌ Deoxyguanosine [periplasm]

98. L-ascorbate transport via diffusion (extracellular to periplasm)
   L-Ascorbate [extracellular space] ⇌ L-Ascorbate [periplasm]

99. D-gluconate transport via diffusion (extracellular to periplasm)
   D-Gluconate [extracellular space] ⇌ D-Gluconate [periplasm]

100. H2s transport via diffusion (extracellular to periplasm)
   Hydrogen sulfide [extracellular space] ⇌ Hydrogen sulfide [periplasm]

101. L-methionine transport via diffusion (extracellular to periplasm)
   L-Methionine [extracellular space] ⇌ L-Methionine [periplasm]

102. Uracil transport via diffusion (extracellular to periplasm)
   Uracil [extracellular space] ⇌ Uracil [periplasm]

103. Shikimate transport via diffusion (extracellular to periplasm)
   Shikimate [extracellular space] ⇌ Shikimate [periplasm]

104. D-methionine transport via diffusion (extracellular to periplasm)
   D-Methionine [extracellular space] ⇌ D-Methionine [periplasm]

105. Oxygen transport via diffusion (extracellular to periplasm)
   O2 [extracellular space] ⇌ O2 [periplasm]
   Genes: G_PA_s0001

106. L-serine transport via diffusion (extracellular to periplasm)
   L-Serine [extracellular space] ⇌ L-Serine [periplasm]

107. Ornithine transport via diffusion (extracellular to periplasm)
   Ornithine [extracellular space] ⇌ Ornithine [periplasm]

108. Butyrate transport via diffusion (extracellular to periplasm)
   Butyrate (n-C4:0) [extracellular space] ⇌ Butyrate (n-C4:0) [periplasm]

109. D-Alanine transport via diffusion (extracellular to periplasm)
   D-Alanine [extracellular space] ⇌ D-Alanine [periplasm]

110. Nitrate transport via diffusion (extracellular to periplasm)
   Nitrate [extracellular space] ⇌ Nitrate [periplasm]

111. Glycolate transport via diffusion (extracellular to periplasm)
   Glycolate [periplasm] → Glycolate [extracellular space]

112. Hydrogen peroxide transport via diffusion (external)
   H2O2 [extracellular space] ⇌ Hydrogen peroxide [periplasm]

113. Tyramine transport via diffusion (extracellular to periplasm)
   Tyramine [extracellular space] ⇌ Tyramine [periplasm]

114. Acetoacetate transport via diffusion (extracellular to periplasm)
   Acetoacetate [extracellular space] ⇌ Acetoacetate [periplasm]

115. Beta-alanine transport via diffusion (extracellular to periplasm)
   Beta-Alanine [extracellular space] ⇌ Beta-Alanine [periplasm]

116. D-fructose transport via diffusion (extracellular to periplasm)
   D-Fructose [extracellular space] ⇌ D-Fructose [periplasm]
   Genes: G_PA14_23030 or G_PA14_23030

117. Putrescine transport via diffusion (extracellular to periplasm)
   Putrescine [extracellular space] ⇌ Putrescine [periplasm]

118. Spermidine transport via diffusion (extracellular to periplasm)
   Spermidine [extracellular space] ⇌ Spermidine [periplasm]

119. Sucrose transport transport via diffusion (extracellular to periplasm)
   Sucrose [extracellular space] ⇌ Sucrose [periplasm]